One subsystem of Path2Models BMID000000140823, a genome-scale metabolic model of Hyperthermus butylicus (strain DSM 5456 / JCM 9403): 20 reactions and 29 genes.
The model assigns no subsystems; reactions are grouped by the KEGG pathway of their KEGG reaction, so a group may be only a fragment of its pathway. Arrows are two-way because the pipeline did not curate directions.

1. hydrogen-carbonate:L-glutamine amido-ligase (ADP-forming, carbamate-phosphorylating), EC 6.3.5.5
   H2O + 2 ATP + L-glutamine zwitterion + bicarbonate <=> 2 H(+) + carbamoyl phosphate(2-) + 2 ADP + L-glutamate + phosphate  (intracellular)
   Genes: carB or carA or MetaCyc_GC56_302_MONOMER or MetaCyc_GC56_303_MONOMER

2. carbamoyl-phosphate:L-aspartate carbamoyltransferase, EC 2.1.3.2
   H(+) + N-carbamoyl-L-aspartate(2-) + phosphate <=> carbamoyl phosphate(2-) + L-aspartate(1-)  (intracellular)
   Genes: pyrI or pyrB or MetaCyc_GC56_109_MONOMER or MetaCyc_GC56_110_MONOMER

3. L-Aspartate:2-oxoglutarate aminotransferase, EC 2.6.1.1
   oxaloacetate + L-glutamate <=> 2-oxoglutarate + L-aspartate(1-)  (intracellular)
   Genes: HBUT_RS05450 or MetaCyc_GC56_1589_MONOMER or MetaCyc_GC56_1044_MONOMER

4. L-Glutamate:NADP+ oxidoreductase (transaminating), EC 1.4.1.13
   H(+) + 2-oxoglutarate + L-glutamine zwitterion + NADPH <=> NADP(+) + 2 L-glutamate  (intracellular)
   Genes: HBUT_RS02580 or HBUT_RS04530 or HBUT_RS05450 or MetaCyc_GC56_495_MONOMER

5. L-glutamate:NAD+ oxidoreductase (transaminating), EC 1.4.1.14
   H(+) + NADH(2-) + 2-oxoglutarate + L-glutamine zwitterion <=> NAD(+) + 2 L-glutamate  (intracellular)
   Genes: HBUT_RS02580 or HBUT_RS04530 or HBUT_RS05450

6. L-glutamate:NAD+ oxidoreductase (deaminating), EC 1.4.1.2, 1.4.1.3, 1.4.1.4
   H2O + NAD(+) + L-glutamate <=> H(+) + NADH(2-) + NH4(+) + 2-oxoglutarate  (intracellular)
   Genes: HBUT_RS04530 or HBUT_RS02580 or HBUT_RS05450

7. L-Glutamate:NADP+ oxidoreductase (deaminating), EC 1.4.1.13, 1.4.1.2, 1.4.1.3, 1.4.1.4
   H2O + NADP(+) + L-glutamate <=> H(+) + NH4(+) + 2-oxoglutarate + NADPH  (intracellular)
   Genes: HBUT_RS04530 or HBUT_RS02580 or HBUT_RS05450 or MetaCyc_GC56_495_MONOMER or MetaCyc_GC56_861_MONOMER

8. 4-aminobutanoate:2-oxoglutarate aminotransferase, EC 2.6.1.19
   4-oxobutanoate + L-glutamate <=> 4-aminobutanoate + 2-oxoglutarate  (intracellular)
   Genes: HBUT_RS04595 or MetaCyc_GC56_873_MONOMER

9. 4-aminobutyrate transaminase (pyruvate dependent), EC 2.6.1.-, 2.6.1.96
   4-oxobutanoate + L-alanine zwitterion <=> 4-aminobutanoate + pyruvate  (intracellular)
   Genes: HBUT_RS04595

10. L-Alanine:2-oxoglutarate aminotransferase, EC 2.6.1.2
   pyruvate + L-glutamate <=> 2-oxoglutarate + L-alanine zwitterion  (intracellular)
   Genes: HBUT_RS05450

11. L-Glutamate:ammonia ligase (ADP-forming), EC 6.3.1.2
   H(+) + L-glutamine zwitterion + ADP + phosphate <=> NH4(+) + ATP + L-glutamate  (intracellular)
   Genes: glnA or MetaCyc_GC56_1195_MONOMER

12. L-glutamine:D-fructose-6-phosphate isomerase (deaminating), EC 2.6.1.16
   L-glutamine zwitterion + beta-D-fructofuranose 6-phosphate(2-) <=> 2-ammonio-2-deoxy-D-glucopyranose 6-phosphate(1-) + L-glutamate  (intracellular)
   Genes: glmS or cobB or MetaCyc_GC56_965_MONOMER

13. L-Glutamine amidohydrolase, EC 1.4.1.13, 1.4.7.1, 3.5.1.2, 3.5.1.38, 4.3.3.6, 6.3.5.4, 6.3.5.5
   H2O + L-glutamine zwitterion <=> NH4(+) + L-glutamate  (intracellular)
   Genes: glnA or MetaCyc_GC56_495_MONOMER or MetaCyc_GC56_1032_MONOMER or MetaCyc_GC56_302_MONOMER or MetaCyc_GC56_303_MONOMER

14. L-aspartate:L-glutamine amido-ligase (AMP-forming), EC 6.3.5.4
   H2O + ATP + L-glutamine zwitterion + L-aspartate(1-) <=> H(+) + diphosphate(3-) + AMP + L-asparagine zwitterion + L-glutamate  (intracellular)
   Genes: HBUT_RS02580

15. L-Asparagine amidohydrolase, EC 3.5.1.1, 3.5.1.38, 3.5.5.4
   NH4(+) + L-aspartate(1-) <=> L-asparagine zwitterion + H2O  (intracellular)
   Genes: MetaCyc_GC56_399_MONOMER

16. L-Citrulline:L-aspartate ligase (AMP-forming), EC 6.3.4.5
   H(+) + diphosphate(3-) + AMP + (N(omega)-L-arginino)succinate(1-) <=> L-citrulline zwitterion + ATP + L-aspartate(1-)  (intracellular)
   Genes: HBUT_RS01610 or MetaCyc_GC56_305_MONOMER

17. IMP:L-aspartate ligase (GDP-forming), EC 6.3.4.4
   H(+) + IMP(2-) + L-aspartate(1-) + GTP <=> 2 H(+) + GDP(2-) + N(6)-(1,2-dicarboxylatoethyl)-AMP(4-) + phosphate  (intracellular)

18. N6-(1,2-dicarboxyethyl)AMP AMP-lyase (fumarate-forming), EC 4.3.2.2
   AMP + fumarate(2-) <=> N(6)-(1,2-dicarboxylatoethyl)-AMP(4-)  (intracellular)

19. Carbon-dioxide:ammonia ligase (ADP-forming,carbamate-phosphorylating), EC 6.3.4.16
   3 H(+) + carbamoyl phosphate(2-) + 2 ADP + phosphate <=> CO(2) + NH4(+) + H2O + 2 ATP  (intracellular)
   Genes: arcC

20. 2-(Nomega-L-arginino)succinate arginine-lyase (fumarate-forming), EC 4.3.2.1
   L-argininium(1+) + fumarate(2-) <=> (N(omega)-L-arginino)succinate(1-)  (intracellular)
   Genes: HBUT_RS01605 or MetaCyc_GC56_304_MONOMER

Subsystem: Alanine, aspartate and glutamate metabolism